Reactions with no subsystem in an organism or community that the file does not name (part 17 of 113)
Subsystem of modelKMX_hLF (edkerk/pcSecYeastSpecies), a genome-scale metabolic model of an organism or community that the file does not name. It holds 17128 reactions and 738 genes.

- 23.4 GDP-alpha-D-mannose[Golgi] + KLMA 10053 M8 GNG G2[Golgi] => 23.4 GDP[Golgi] + KLMA 10053 M8 GNG G3[Golgi] in the Golgi. KLMA 10053 M8 GLNG Golgi N linked glycosylation III sec MPoLII complex, no gene assigned.
- 3 GDP-alpha-D-mannose[Golgi] + KLMA 10053 M8 GNG G3[Golgi] => 3 GDP[Golgi] + KLMA 10053 M8 GNG G4[Golgi] in the Golgi. KLMA 10053 M8 GLNG Golgi N linked glycosylation II sec Mnn1p Mnn2p Mnn5p complex, no gene assigned.
- KLMA 10053 M8 GNG G4[Golgi] => KLMA 10053 M8 GNG G4 mature[Golgi] in the Golgi. KLMA_10053_M8_GNG_G4 Mature, no gene assigned.
- KLMA_10071_misf => KLMA_10071_misf_G1 in the endoplasmic reticulum. KLMA_10071_ERAD2B, no gene assigned.
- KLMA_10071_misf_G1 => KLMA_10071_misf_G2 in the endoplasmic reticulum. KLMA_10071_ER no real function3, no gene assigned.
- KLMA_10071_misf_G2 => KLMA_10071_misf_G3 in the endoplasmic reticulum. KLMA_10071_ER no real function4, no gene assigned.
- KLMA_10071_misf_G3 => KLMA_10071_misf_G4 in the endoplasmic reticulum. KLMA 10071 GPImisfoldII, no gene assigned.
- KLMA_10071_misf_G4 => KLMA_10071_misf_G5 in the endoplasmic reticulum. KLMA_10071_Survaliancecplx formation of misfoled protein_Yos9p_Hrd3p_Hrd1p_Usa1p_Der1p, no gene assigned.
- KLMA 10071 misf G6 => KLMA 10071 misfolding in the cytoplasm. KLMA 10071 ERAD sec Dsk2p Rad23p Uba1p complex, no gene assigned.
- KLMA 10071 misfolding => KLMA 10071 subunit in the cytoplasm. KLMA_10071_degradation_misfolding_c, no gene assigned.
- 803 ATP + 803 H2O + KLMA 10071 subunit => 803 H+ + 803 ADP + 803 phosphate + 50 L-glycine + 55 L-serine + 23 L-glutamate + 16 L-glutamine + 24 L-aspartate + 56 L-alanine + 32 L-asparagine + 18 L-arginine + 22 L-threonine + 14 L-cysteine + 12 L-tryptophan + 15 L-methionine + 60 L-leucine + 39 L-valine + 53 L-isoleucine + 29 L-lysine + 20 L-proline + 11 L-histidine + 41 L-phenylalanine + 29 L-tyrosine in the cytoplasm. r_KLMA_10071_subunit_degradation, no gene assigned.
- KLMA_10071_misf => KLMA_10071_misf2 in the endoplasmic reticulum. KLMA_10071_cycle_accumulation, no gene assigned.
- KLMA_10071[Golgi] => KLMA 10071 mature[Golgi] in the Golgi. KLMA_10071 Mature, no gene assigned.
- KLMA_10078_OG_M1_M9_misf => KLMA_10078_OG_M1_M9_misf_G1 in the endoplasmic reticulum. KLMA 10078 OG M1 M9 ERAD2B, no gene assigned.
- KLMA_10078_OG_M1_M9_misf_G3 => KLMA_10078_OG_M1_M9_misf_G4 in the endoplasmic reticulum. KLMA 10078 OG M1 M9 GPImisfoldII, no gene assigned.
- KLMA_10078_OG_M1_M9_misf_G4 => KLMA_10078_OG_M1_M9_misf_G5 in the endoplasmic reticulum. KLMA_10078_OG_M1_M9_Survaliancecplx formation of misfoled protein_Yos9p_Hrd3p_Hrd1p_Usa1p_Der1p, no gene assigned.
- KLMA 10078 misfolding => KLMA 10078 subunit in the cytoplasm. KLMA_10078_degradation_misfolding_c, no gene assigned.
- 332 ATP + 332 H2O + KLMA 10078 subunit => 332 H+ + 332 ADP + 332 phosphate + 8 L-glycine + 29 L-serine + 8 L-glutamate + 5 L-glutamine + 11 L-aspartate + 15 L-alanine + 6 L-asparagine + 12 L-arginine + 20 L-threonine + 11 L-cysteine + 8 L-tryptophan + 10 L-methionine + 26 L-leucine + 27 L-valine + 13 L-isoleucine + 8 L-lysine + 14 L-proline + 10 L-histidine + 10 L-phenylalanine + 6 L-tyrosine in the cytoplasm. r_KLMA_10078_subunit_degradation, no gene assigned.
- KLMA_10078_OG_M1_M9_misf => KLMA_10078_OG_M1_M9_misf2 in the endoplasmic reticulum. KLMA 10078 OG M1 M9 cycle accumulation, no gene assigned.
- 2 GDP-alpha-D-mannose[Golgi] + KLMA 10078 OG M1 M8[Golgi] => 2 GDP[Golgi] + KLMA 10078 OG M1 M8 GNG G1[Golgi] in the Golgi. KLMA 10078 OG M1 M8 GLNG Golgi N linked glycosylation I sec Och1p complex, no gene assigned.
- 2 GDP-alpha-D-mannose[Golgi] + KLMA 10078 OG M1 M8 GNG G1[Golgi] => 2 GDP[Golgi] + KLMA 10078 OG M1 M8 GNG G2[Golgi] in the Golgi. KLMA 10078 OG M1 M8 GLNG Golgi N linked glycosylation II sec MPOLI complex, no gene assigned.
- 15.6 GDP-alpha-D-mannose[Golgi] + KLMA 10078 OG M1 M8 GNG G2[Golgi] => 15.6 GDP[Golgi] + KLMA 10078 OG M1 M8 GNG G3[Golgi] in the Golgi. KLMA 10078 OG M1 M8 GLNG Golgi N linked glycosylation III sec MPoLII complex, no gene assigned.
- 2 GDP-alpha-D-mannose[Golgi] + KLMA 10078 OG M1 M8 GNG G3[Golgi] => 2 GDP[Golgi] + KLMA 10078 OG M1 M8 GNG G4[Golgi] in the Golgi. KLMA 10078 OG M1 M8 GLNG Golgi N linked glycosylation II sec Mnn1p Mnn2p Mnn5p complex, no gene assigned.
- 6 GDP-alpha-D-mannose[Golgi] + KLMA 10078 OG M1 M8 GNG G4[Golgi] => 6 GDP[Golgi] + KLMA 10078 OG M1 M8 GNG G4 GOG G1[Golgi] in the Golgi. KLMA 10078 OG M1 M8 GNG G4 GLOG Golgi O linked manosylation I sec Kre2p ktr1p ktr3p complex, no gene assigned.
- 4 GDP-alpha-D-mannose[Golgi] + KLMA 10078 OG M1 M8 GNG G4 GOG G1[Golgi] => 4 GDP[Golgi] + KLMA 10078 OG M1 M8 GNG G4 GOG G2[Golgi] in the Golgi. KLMA 10078 OG M1 M8 GNG G4 GLOG Golgi O linked manosylation II sec Mnn1p complex, no gene assigned.
- KLMA 10078 OG M1 M8 GNG G4 GOG G2[Golgi] => KLMA 10078 OG M1 M8 GNG G4 GOG G2 mature[Golgi] in the Golgi. KLMA_10078_OG_M1_M8_GNG_G4_GOG_G2 Mature, no gene assigned.
- KLMA_10089_misf => KLMA_10089_misf_G1 in the endoplasmic reticulum. KLMA_10089_ERAD2B, no gene assigned.
- KLMA_10089_misf_G1 => KLMA_10089_misf_G2 in the endoplasmic reticulum. KLMA_10089_ER no real function3, no gene assigned.
- KLMA_10089_misf_G2 => KLMA_10089_misf_G3 in the endoplasmic reticulum. KLMA_10089_ER no real function4, no gene assigned.
- KLMA_10089_misf_G3 => KLMA_10089_misf_G4 in the endoplasmic reticulum. KLMA 10089 GPImisfoldII, no gene assigned.
- KLMA_10089_misf_G4 => KLMA_10089_misf_G5 in the endoplasmic reticulum. KLMA_10089_Survaliancecplx formation of misfoled protein_Yos9p_Hrd3p_Hrd1p_Usa1p_Der1p, no gene assigned.
- KLMA 10089 misf G6 => KLMA 10089 misfolding in the cytoplasm. KLMA 10089 ERAD sec Dsk2p Rad23p Uba1p complex, no gene assigned.
- KLMA 10089 misfolding => KLMA 10089 subunit in the cytoplasm. KLMA_10089_degradation_misfolding_c, no gene assigned.
- 897 ATP + 897 H2O + KLMA 10089 subunit => 897 H+ + 897 ADP + 897 phosphate + 55 L-glycine + 60 L-serine + 38 L-glutamate + 32 L-glutamine + 28 L-aspartate + 45 L-alanine + 23 L-asparagine + 37 L-arginine + 46 L-threonine + 5 L-cysteine + 4 L-tryptophan + 17 L-methionine + 84 L-leucine + 48 L-valine + 42 L-isoleucine + 46 L-lysine + 27 L-proline + 10 L-histidine + 29 L-phenylalanine + 15 L-tyrosine in the cytoplasm. r_KLMA_10089_subunit_degradation, no gene assigned.
- KLMA_10089_misf => KLMA_10089_misf2 in the endoplasmic reticulum. KLMA_10089_cycle_accumulation, no gene assigned.
- KLMA_10089[Golgi] => KLMA 10089 mature[Golgi] in the Golgi. KLMA_10089 Mature, no gene assigned.
- KLMA_10102_peptide => KLMA_10102_folding in the vacuolar membrane. KLMA_10102 folding into vm, no gene assigned.
- KLMA_10102_folding => KLMA_10102_misfolding in the vacuolar membrane. KLMA_10102 Misfolding, no gene assigned.
- KLMA_10102_misfolding => KLMA_10102_subunit in the vacuolar membrane. KLMA_10102 Misfolding, no gene assigned.
- KLMA_10106_misf => KLMA_10106_misf_G1 in the endoplasmic reticulum. KLMA_10106_ERAD2B, no gene assigned.
- KLMA_10106_misf_G1 => KLMA_10106_misf_G2 in the endoplasmic reticulum. KLMA_10106_ER no real function3, no gene assigned.
- KLMA_10106_misf_G2 => KLMA_10106_misf_G3 in the endoplasmic reticulum. KLMA_10106_ER no real function4, no gene assigned.
- KLMA_10106_misf_G3 => KLMA_10106_misf_G4 in the endoplasmic reticulum. KLMA 10106 GPImisfoldII, no gene assigned.
- KLMA_10106_misf_G4 => KLMA_10106_misf_G5 in the endoplasmic reticulum. KLMA_10106_Survaliancecplx formation of misfoled protein_Yos9p_Hrd3p_Hrd1p_Usa1p_Der1p, no gene assigned.
- KLMA 10106 misf G6 => KLMA 10106 misfolding in the cytoplasm. KLMA 10106 ERAD sec Dsk2p Rad23p Uba1p complex, no gene assigned.
- KLMA 10106 misfolding => KLMA 10106 subunit in the cytoplasm. KLMA_10106_degradation_misfolding_c, no gene assigned.
- 754 ATP + 754 H2O + KLMA 10106 subunit => 754 H+ + 754 ADP + 754 phosphate + 44 L-glycine + 49 L-serine + 19 L-glutamate + 14 L-glutamine + 21 L-aspartate + 55 L-alanine + 26 L-asparagine + 18 L-arginine + 29 L-threonine + 4 L-cysteine + 17 L-tryptophan + 14 L-methionine + 48 L-leucine + 38 L-valine + 61 L-isoleucine + 24 L-lysine + 23 L-proline + 7 L-histidine + 50 L-phenylalanine + 20 L-tyrosine in the cytoplasm. r_KLMA_10106_subunit_degradation, no gene assigned.
- KLMA_10106_misf => KLMA_10106_misf2 in the endoplasmic reticulum. KLMA_10106_cycle_accumulation, no gene assigned.
- KLMA_10106[Golgi] => KLMA 10106 mature[Golgi] in the Golgi. KLMA_10106 Mature, no gene assigned.
- KLMA_10107_misf => KLMA_10107_misf_G1 in the endoplasmic reticulum. KLMA_10107_ERAD2B, no gene assigned.
- KLMA_10107_misf_G1 => KLMA_10107_misf_G2 in the endoplasmic reticulum. KLMA_10107_ER no real function3, no gene assigned.
- KLMA_10107_misf_G2 => KLMA_10107_misf_G3 in the endoplasmic reticulum. KLMA_10107_ER no real function4, no gene assigned.
- KLMA_10107_misf_G3 => KLMA_10107_misf_G4 in the endoplasmic reticulum. KLMA 10107 GPImisfoldII, no gene assigned.
- KLMA_10107_misf_G4 => KLMA_10107_misf_G5 in the endoplasmic reticulum. KLMA_10107_Survaliancecplx formation of misfoled protein_Yos9p_Hrd3p_Hrd1p_Usa1p_Der1p, no gene assigned.
- KLMA 10107 misf G6 => KLMA 10107 misfolding in the cytoplasm. KLMA 10107 ERAD sec Dsk2p Rad23p Uba1p complex, no gene assigned.
- KLMA 10107 misfolding => KLMA 10107 subunit in the cytoplasm. KLMA_10107_degradation_misfolding_c, no gene assigned.
- 750 ATP + 750 H2O + KLMA 10107 subunit => 750 H+ + 750 ADP + 750 phosphate + 46 L-glycine + 48 L-serine + 19 L-glutamate + 14 L-glutamine + 22 L-aspartate + 48 L-alanine + 20 L-asparagine + 19 L-arginine + 36 L-threonine + 6 L-cysteine + 15 L-tryptophan + 10 L-methionine + 54 L-leucine + 43 L-valine + 54 L-isoleucine + 26 L-lysine + 25 L-proline + 4 L-histidine + 44 L-phenylalanine + 25 L-tyrosine in the cytoplasm. r_KLMA_10107_subunit_degradation, no gene assigned.
- KLMA_10107_misf => KLMA_10107_misf2 in the endoplasmic reticulum. KLMA_10107_cycle_accumulation, no gene assigned.
- KLMA_10107[Golgi] => KLMA 10107 mature[Golgi] in the Golgi. KLMA_10107 Mature, no gene assigned.
- KLMA_10125_peptide => KLMA_10125_folding in the mitochondrial membrane. KLMA_10125 folding into mm, no gene assigned.
- KLMA_10125_folding => KLMA_10125_misfolding in the mitochondrial membrane. KLMA_10125 Misfolding, no gene assigned.
- KLMA_10125_misfolding => KLMA_10125_subunit in the mitochondrial membrane. KLMA_10125 Misfolding, no gene assigned.
- KLMA 10153 peptide => KLMA 10153 folding in the mitochondrion. KLMA_10153 folding into m, no gene assigned.
- KLMA 10153 folding => KLMA 10153 misfolding in the mitochondrion. KLMA_10153 Misfolding, no gene assigned.
- KLMA 10153 misfolding => KLMA 10153 subunit in the mitochondrion. KLMA_10153 Misfolding, no gene assigned.
- KLMA_10155_misf => KLMA_10155_misf_G1 in the endoplasmic reticulum. KLMA_10155_ERAD2B, no gene assigned.
- KLMA_10155_misf_G1 => KLMA_10155_misf_G2 in the endoplasmic reticulum. KLMA_10155_ER no real function3, no gene assigned.
- KLMA_10155_misf_G2 => KLMA_10155_misf_G3 in the endoplasmic reticulum. KLMA_10155_ER no real function4, no gene assigned.
- KLMA_10155_misf_G3 => KLMA_10155_misf_G4 in the endoplasmic reticulum. KLMA 10155 GPImisfoldII, no gene assigned.
- KLMA_10155_misf_G4 => KLMA_10155_misf_G5 in the endoplasmic reticulum. KLMA_10155_Survaliancecplx formation of misfoled protein_Yos9p_Hrd3p_Hrd1p_Usa1p_Der1p, no gene assigned.
- KLMA 10155 misf G6 => KLMA 10155 misfolding in the cytoplasm. KLMA 10155 ERAD sec Dsk2p Rad23p Uba1p complex, no gene assigned.
- KLMA 10155 misfolding => KLMA 10155 subunit in the cytoplasm. KLMA_10155_degradation_misfolding_c, no gene assigned.
- 1193 ATP + 1193 H2O + KLMA 10155 subunit => 1193 H+ + 1193 ADP + 1193 phosphate + 63 L-glycine + 79 L-serine + 53 L-glutamate + 25 L-glutamine + 43 L-aspartate + 66 L-alanine + 41 L-asparagine + 25 L-arginine + 56 L-threonine + 7 L-cysteine + 12 L-tryptophan + 21 L-methionine + 104 L-leucine + 72 L-valine + 72 L-isoleucine + 60 L-lysine + 24 L-proline + 14 L-histidine + 50 L-phenylalanine + 32 L-tyrosine in the cytoplasm. r_KLMA_10155_subunit_degradation, no gene assigned.
- KLMA_10155_misf => KLMA_10155_misf2 in the endoplasmic reticulum. KLMA_10155_cycle_accumulation, no gene assigned.
- KLMA_10155[Golgi] => KLMA 10155 mature[Golgi] in the Golgi. KLMA_10155 Mature, no gene assigned.
- KLMA_10159_misf => KLMA_10159_misf_G1 in the endoplasmic reticulum. KLMA_10159_ERAD2B, no gene assigned.
- KLMA_10159_misf_G1 => KLMA_10159_misf_G2 in the endoplasmic reticulum. KLMA_10159_ER no real function3, no gene assigned.
- KLMA_10159_misf_G2 => KLMA_10159_misf_G3 in the endoplasmic reticulum. KLMA_10159_ER no real function4, no gene assigned.
- KLMA_10159_misf_G3 => KLMA_10159_misf_G4 in the endoplasmic reticulum. KLMA 10159 GPImisfoldII, no gene assigned.
- KLMA_10159_misf_G4 => KLMA_10159_misf_G5 in the endoplasmic reticulum. KLMA_10159_Survaliancecplx formation of misfoled protein_Yos9p_Hrd3p_Hrd1p_Usa1p_Der1p, no gene assigned.
- KLMA 10159 misf G6 => KLMA 10159 misfolding in the cytoplasm. KLMA 10159 ERAD sec Dsk2p Rad23p Uba1p complex, no gene assigned.
- KLMA 10159 misfolding => KLMA 10159 subunit in the cytoplasm. KLMA_10159_degradation_misfolding_c, no gene assigned.
- 458 ATP + 458 H2O + KLMA 10159 subunit => 458 H+ + 458 ADP + 458 phosphate + 20 L-glycine + 17 L-serine + 11 L-glutamate + 11 L-glutamine + 8 L-aspartate + 24 L-alanine + 13 L-asparagine + 12 L-arginine + 28 L-threonine + 5 L-cysteine + 8 L-tryptophan + 9 L-methionine + 36 L-leucine + 34 L-valine + 24 L-isoleucine + 22 L-lysine + 16 L-proline + 9 L-histidine + 25 L-phenylalanine + 22 L-tyrosine in the cytoplasm. r_KLMA_10159_subunit_degradation, no gene assigned.
- KLMA_10159_misf => KLMA_10159_misf2 in the endoplasmic reticulum. KLMA_10159_cycle_accumulation, no gene assigned.
- KLMA_10159[Golgi] => KLMA 10159 mature[Golgi] in the Golgi. KLMA_10159 Mature, no gene assigned.
- KLMA_10163_peptide => KLMA_10163_folding in the mitochondrial membrane. KLMA_10163 folding into mm, no gene assigned.
- KLMA_10163_folding => KLMA_10163_misfolding in the mitochondrial membrane. KLMA_10163 Misfolding, no gene assigned.
- KLMA_10163_misfolding => KLMA_10163_subunit in the mitochondrial membrane. KLMA_10163 Misfolding, no gene assigned.
- KLMA_10169_M9_misf => KLMA_10169_M9_misf_G1 in the endoplasmic reticulum. KLMA 10169 M9 ERAD2B, no gene assigned.
- KLMA_10169_M9_misf_G3 => KLMA_10169_M9_misf_G4 in the endoplasmic reticulum. KLMA 10169 M9 GPImisfoldII, no gene assigned.
- KLMA_10169_M9_misf_G4 => KLMA_10169_M9_misf_G5 in the endoplasmic reticulum. KLMA_10169_M9_Survaliancecplx formation of misfoled protein_Yos9p_Hrd3p_Hrd1p_Usa1p_Der1p, no gene assigned.
- KLMA 10169 misfolding => KLMA 10169 subunit in the cytoplasm. KLMA_10169_degradation_misfolding_c, no gene assigned.
- 370 ATP + 370 H2O + KLMA 10169 subunit => 370 H+ + 370 ADP + 370 phosphate + 15 L-glycine + 29 L-serine + 10 L-glutamate + 11 L-glutamine + 12 L-aspartate + 13 L-alanine + 15 L-asparagine + 9 L-arginine + 10 L-threonine + 4 L-cysteine + 5 L-tryptophan + 7 L-methionine + 37 L-leucine + 20 L-valine + 28 L-isoleucine + 8 L-lysine + 12 L-proline + 7 L-histidine + 21 L-phenylalanine + 13 L-tyrosine in the cytoplasm. r_KLMA_10169_subunit_degradation, no gene assigned.
- KLMA_10169_M9_misf => KLMA_10169_M9_misf2 in the endoplasmic reticulum. KLMA 10169 M9 cycle accumulation, no gene assigned.
- GDP-alpha-D-mannose[Golgi] + KLMA 10169 M8[Golgi] => GDP[Golgi] + KLMA 10169 M8 GNG G1[Golgi] in the Golgi. KLMA 10169 M8 GLNG Golgi N linked glycosylation I sec Och1p complex, no gene assigned.
- GDP-alpha-D-mannose[Golgi] + KLMA 10169 M8 GNG G1[Golgi] => GDP[Golgi] + KLMA 10169 M8 GNG G2[Golgi] in the Golgi. KLMA 10169 M8 GLNG Golgi N linked glycosylation II sec MPOLI complex, no gene assigned.
- 7.8 GDP-alpha-D-mannose[Golgi] + KLMA 10169 M8 GNG G2[Golgi] => 7.8 GDP[Golgi] + KLMA 10169 M8 GNG G3[Golgi] in the Golgi. KLMA 10169 M8 GLNG Golgi N linked glycosylation III sec MPoLII complex, no gene assigned.
- GDP-alpha-D-mannose[Golgi] + KLMA 10169 M8 GNG G3[Golgi] => GDP[Golgi] + KLMA 10169 M8 GNG G4[Golgi] in the Golgi. KLMA 10169 M8 GLNG Golgi N linked glycosylation II sec Mnn1p Mnn2p Mnn5p complex, no gene assigned.
- KLMA 10169 M8 GNG G4[Golgi] => KLMA 10169 M8 GNG G4 mature[Golgi] in the Golgi. KLMA_10169_M8_GNG_G4 Mature, no gene assigned.
- KLMA_10196_misf => KLMA_10196_misf_G1 in the endoplasmic reticulum. KLMA_10196_ERAD2B, no gene assigned.
- KLMA_10196_misf_G1 => KLMA_10196_misf_G2 in the endoplasmic reticulum. KLMA_10196_ER no real function3, no gene assigned.
- KLMA_10196_misf_G2 => KLMA_10196_misf_G3 in the endoplasmic reticulum. KLMA_10196_ER no real function4, no gene assigned.
- KLMA_10196_misf_G3 => KLMA_10196_misf_G4 in the endoplasmic reticulum. KLMA 10196 GPImisfoldII, no gene assigned.
- KLMA_10196_misf_G4 => KLMA_10196_misf_G5 in the endoplasmic reticulum. KLMA_10196_Survaliancecplx formation of misfoled protein_Yos9p_Hrd3p_Hrd1p_Usa1p_Der1p, no gene assigned.
- KLMA 10196 misf G6 => KLMA 10196 misfolding in the cytoplasm. KLMA 10196 ERAD sec Dsk2p Rad23p Uba1p complex, no gene assigned.
- KLMA 10196 misfolding => KLMA 10196 subunit in the cytoplasm. KLMA_10196_degradation_misfolding_c, no gene assigned.
- 447 ATP + 447 H2O + KLMA 10196 subunit => 447 H+ + 447 ADP + 447 phosphate + 13 L-glycine + 23 L-serine + 15 L-glutamate + 10 L-glutamine + 12 L-aspartate + 19 L-alanine + 20 L-asparagine + 15 L-arginine + 21 L-threonine + 7 L-tryptophan + 7 L-methionine + 42 L-leucine + 22 L-valine + 21 L-isoleucine + 32 L-lysine + 10 L-proline + 9 L-histidine + 28 L-phenylalanine + 19 L-tyrosine in the cytoplasm. r_KLMA_10196_subunit_degradation, no gene assigned.
- KLMA_10196_misf => KLMA_10196_misf2 in the endoplasmic reticulum. KLMA_10196_cycle_accumulation, no gene assigned.
- KLMA_10196[Golgi] => KLMA 10196 mature[Golgi] in the Golgi. KLMA_10196 Mature, no gene assigned.
- KLMA_10216_OG_M1_misf => KLMA_10216_OG_M1_misf_G1 in the endoplasmic reticulum. KLMA 10216 OG M1 ERAD2B, no gene assigned.
- KLMA_10216_OG_M1_misf_G1 => KLMA_10216_OG_M1_misf_G2 in the endoplasmic reticulum. KLMA_10216_OG_M1_ER no real function3, no gene assigned.
- KLMA_10216_OG_M1_misf_G2 => KLMA_10216_OG_M1_misf_G3 in the endoplasmic reticulum. KLMA_10216_OG_M1_ER no real function4, no gene assigned.
- KLMA_10216_OG_M1_misf_G3 => KLMA_10216_OG_M1_misf_G4 in the endoplasmic reticulum. KLMA 10216 OG M1 GPImisfoldII, no gene assigned.
- KLMA_10216_OG_M1_misf_G4 => KLMA_10216_OG_M1_misf_G5 in the endoplasmic reticulum. KLMA_10216_OG_M1_Survaliancecplx formation of misfoled protein_Yos9p_Hrd3p_Hrd1p_Usa1p_Der1p, no gene assigned.
- KLMA 10216 misfolding => KLMA 10216 subunit in the cytoplasm. KLMA_10216_degradation_misfolding_c, no gene assigned.
- 696 ATP + 696 H2O + KLMA 10216 subunit => 696 H+ + 696 ADP + 696 phosphate + 33 L-glycine + 83 L-serine + 17 L-glutamate + 26 L-glutamine + 36 L-aspartate + 47 L-alanine + 26 L-asparagine + 3 L-arginine + 77 L-threonine + 12 L-cysteine + 8 L-tryptophan + 5 L-methionine + 30 L-leucine + 23 L-valine + 19 L-isoleucine + 28 L-lysine + 22 L-proline + 2 L-histidine + 24 L-phenylalanine + 16 L-tyrosine in the cytoplasm. r_KLMA_10216_subunit_degradation, no gene assigned.
- KLMA_10216_OG_M1_misf => KLMA_10216_OG_M1_misf2 in the endoplasmic reticulum. KLMA 10216 OG M1 cycle accumulation, no gene assigned.
- 12 GDP-alpha-D-mannose[Golgi] + KLMA 10216 OG M1[Golgi] => 12 GDP[Golgi] + KLMA 10216 OG M1 GOG G1[Golgi] in the Golgi. KLMA 10216 OG M1 GLOG Golgi O linked manosylation I sec Kre2p ktr1p ktr3p complex, no gene assigned.
- 8 GDP-alpha-D-mannose[Golgi] + KLMA 10216 OG M1 GOG G1[Golgi] => 8 GDP[Golgi] + KLMA 10216 OG M1 GOG G2[Golgi] in the Golgi. KLMA 10216 OG M1 GLOG Golgi O linked manosylation II sec Mnn1p complex, no gene assigned.
- KLMA 10216 OG M1 GOG G2[Golgi] => KLMA 10216 OG M1 GOG G2 mature[Golgi] in the Golgi. KLMA_10216_OG_M1_GOG_G2 Mature, no gene assigned.
- KLMA_10222_peptide => KLMA_10222_folding in the mitochondrial membrane. KLMA_10222 folding into mm, no gene assigned.
- KLMA_10222_folding => KLMA_10222_misfolding in the mitochondrial membrane. KLMA_10222 Misfolding, no gene assigned.
- KLMA_10222_misfolding => KLMA_10222_subunit in the mitochondrial membrane. KLMA_10222 Misfolding, no gene assigned.
- KLMA_10231_OG_M1_M9_misf => KLMA_10231_OG_M1_M9_misf_G1 in the endoplasmic reticulum. KLMA 10231 OG M1 M9 ERAD2B, no gene assigned.
- KLMA_10231_OG_M1_M9_misf_G3 => KLMA_10231_OG_M1_M9_misf_G4 in the endoplasmic reticulum. KLMA 10231 OG M1 M9 GPImisfoldII, no gene assigned.
- KLMA_10231_OG_M1_M9_misf_G4 => KLMA_10231_OG_M1_M9_misf_G5 in the endoplasmic reticulum. KLMA_10231_OG_M1_M9_Survaliancecplx formation of misfoled protein_Yos9p_Hrd3p_Hrd1p_Usa1p_Der1p, no gene assigned.
- KLMA 10231 misfolding => KLMA 10231 subunit in the cytoplasm. KLMA_10231_degradation_misfolding_c, no gene assigned.
- 760 ATP + 760 H2O + KLMA 10231 subunit => 760 H+ + 760 ADP + 760 phosphate + 48 L-glycine + 50 L-serine + 36 L-glutamate + 17 L-glutamine + 30 L-aspartate + 39 L-alanine + 28 L-asparagine + 21 L-arginine + 29 L-threonine + 3 L-cysteine + 12 L-tryptophan + 16 L-methionine + 55 L-leucine + 41 L-valine + 41 L-isoleucine + 32 L-lysine + 31 L-proline + 16 L-histidine + 20 L-phenylalanine + 21 L-tyrosine in the cytoplasm. r_KLMA_10231_subunit_degradation, no gene assigned.
- KLMA_10231_OG_M1_M9_misf => KLMA_10231_OG_M1_M9_misf2 in the endoplasmic reticulum. KLMA 10231 OG M1 M9 cycle accumulation, no gene assigned.
- 4 GDP-alpha-D-mannose[Golgi] + KLMA 10231 OG M1 M8[Golgi] => 4 GDP[Golgi] + KLMA 10231 OG M1 M8 GNG G1[Golgi] in the Golgi. KLMA 10231 OG M1 M8 GLNG Golgi N linked glycosylation I sec Och1p complex, no gene assigned.
- 4 GDP-alpha-D-mannose[Golgi] + KLMA 10231 OG M1 M8 GNG G1[Golgi] => 4 GDP[Golgi] + KLMA 10231 OG M1 M8 GNG G2[Golgi] in the Golgi. KLMA 10231 OG M1 M8 GLNG Golgi N linked glycosylation II sec MPOLI complex, no gene assigned.
- 31.2 GDP-alpha-D-mannose[Golgi] + KLMA 10231 OG M1 M8 GNG G2[Golgi] => 31.2 GDP[Golgi] + KLMA 10231 OG M1 M8 GNG G3[Golgi] in the Golgi. KLMA 10231 OG M1 M8 GLNG Golgi N linked glycosylation III sec MPoLII complex, no gene assigned.
- 4 GDP-alpha-D-mannose[Golgi] + KLMA 10231 OG M1 M8 GNG G3[Golgi] => 4 GDP[Golgi] + KLMA 10231 OG M1 M8 GNG G4[Golgi] in the Golgi. KLMA 10231 OG M1 M8 GLNG Golgi N linked glycosylation II sec Mnn1p Mnn2p Mnn5p complex, no gene assigned.
- 6 GDP-alpha-D-mannose[Golgi] + KLMA 10231 OG M1 M8 GNG G4[Golgi] => 6 GDP[Golgi] + KLMA 10231 OG M1 M8 GNG G4 GOG G1[Golgi] in the Golgi. KLMA 10231 OG M1 M8 GNG G4 GLOG Golgi O linked manosylation I sec Kre2p ktr1p ktr3p complex, no gene assigned.
- 4 GDP-alpha-D-mannose[Golgi] + KLMA 10231 OG M1 M8 GNG G4 GOG G1[Golgi] => 4 GDP[Golgi] + KLMA 10231 OG M1 M8 GNG G4 GOG G2[Golgi] in the Golgi. KLMA 10231 OG M1 M8 GNG G4 GLOG Golgi O linked manosylation II sec Mnn1p complex, no gene assigned.
- KLMA 10231 OG M1 M8 GNG G4 GOG G2[Golgi] => KLMA 10231 OG M1 M8 GNG G4 GOG G2 mature[Golgi] in the Golgi. KLMA_10231_OG_M1_M8_GNG_G4_GOG_G2 Mature, no gene assigned.
- KLMA_10231_mature => KLMA_10231_folding in the endoplasmic reticulum. KLMA_10231_OG_M1_M8_GNG_G4_GOG_G2_mature_GLER3_final demand, no gene assigned.
- KLMA_10234_M9_misf => KLMA_10234_M9_misf_G1 in the endoplasmic reticulum. KLMA 10234 M9 ERAD2B, no gene assigned.
- KLMA_10234_M9_misf_G3 => KLMA_10234_M9_misf_G4 in the endoplasmic reticulum. KLMA 10234 M9 GPImisfoldII, no gene assigned.
- KLMA_10234_M9_misf_G4 => KLMA_10234_M9_misf_G5 in the endoplasmic reticulum. KLMA_10234_M9_Survaliancecplx formation of misfoled protein_Yos9p_Hrd3p_Hrd1p_Usa1p_Der1p, no gene assigned.
- KLMA 10234 misfolding => KLMA 10234 subunit in the cytoplasm. KLMA_10234_degradation_misfolding_c, no gene assigned.
- 531 ATP + 531 H2O + KLMA 10234 subunit => 531 H+ + 531 ADP + 531 phosphate + 35 L-glycine + 21 L-serine + 21 L-glutamate + 24 L-glutamine + 39 L-aspartate + 17 L-alanine + 29 L-asparagine + 11 L-arginine + 18 L-threonine + 6 L-cysteine + 16 L-tryptophan + 7 L-methionine + 36 L-leucine + 25 L-valine + 18 L-isoleucine + 21 L-lysine + 15 L-proline + 11 L-histidine + 14 L-phenylalanine + 26 L-tyrosine in the cytoplasm. r_KLMA_10234_subunit_degradation, no gene assigned.
- KLMA_10234_M9_misf => KLMA_10234_M9_misf2 in the endoplasmic reticulum. KLMA 10234 M9 cycle accumulation, no gene assigned.
- GDP-alpha-D-mannose[Golgi] + KLMA 10234 M8[Golgi] => GDP[Golgi] + KLMA 10234 M8 GNG G1[Golgi] in the Golgi. KLMA 10234 M8 GLNG Golgi N linked glycosylation I sec Och1p complex, no gene assigned.
- GDP-alpha-D-mannose[Golgi] + KLMA 10234 M8 GNG G1[Golgi] => GDP[Golgi] + KLMA 10234 M8 GNG G2[Golgi] in the Golgi. KLMA 10234 M8 GLNG Golgi N linked glycosylation II sec MPOLI complex, no gene assigned.
- 7.8 GDP-alpha-D-mannose[Golgi] + KLMA 10234 M8 GNG G2[Golgi] => 7.8 GDP[Golgi] + KLMA 10234 M8 GNG G3[Golgi] in the Golgi. KLMA 10234 M8 GLNG Golgi N linked glycosylation III sec MPoLII complex, no gene assigned.
- GDP-alpha-D-mannose[Golgi] + KLMA 10234 M8 GNG G3[Golgi] => GDP[Golgi] + KLMA 10234 M8 GNG G4[Golgi] in the Golgi. KLMA 10234 M8 GLNG Golgi N linked glycosylation II sec Mnn1p Mnn2p Mnn5p complex, no gene assigned.
- KLMA 10234 M8 GNG G4[Golgi] => KLMA 10234 M8 GNG G4 mature[Golgi] in the Golgi. KLMA_10234_M8_GNG_G4 Mature, no gene assigned.
- KLMA_10244_misf => KLMA_10244_misf_G1 in the endoplasmic reticulum. KLMA_10244_ERAD2B, no gene assigned.
- KLMA_10244_misf_G1 => KLMA_10244_misf_G2 in the endoplasmic reticulum. KLMA_10244_ER no real function3, no gene assigned.
- KLMA_10244_misf_G2 => KLMA_10244_misf_G3 in the endoplasmic reticulum. KLMA_10244_ER no real function4, no gene assigned.
- KLMA_10244_misf_G3 => KLMA_10244_misf_G4 in the endoplasmic reticulum. KLMA 10244 GPImisfoldII, no gene assigned.
- KLMA_10244_misf_G4 => KLMA_10244_misf_G5 in the endoplasmic reticulum. KLMA_10244_Survaliancecplx formation of misfoled protein_Yos9p_Hrd3p_Hrd1p_Usa1p_Der1p, no gene assigned.
- KLMA 10244 misf G6 => KLMA 10244 misfolding in the cytoplasm. KLMA 10244 ERAD sec Dsk2p Rad23p Uba1p complex, no gene assigned.
- KLMA 10244 misfolding => KLMA 10244 subunit in the cytoplasm. KLMA_10244_degradation_misfolding_c, no gene assigned.
- 620 ATP + 620 H2O + KLMA 10244 subunit => 620 H+ + 620 ADP + 620 phosphate + 32 L-glycine + 28 L-serine + 17 L-glutamate + 17 L-glutamine + 27 L-aspartate + 39 L-alanine + 24 L-asparagine + 25 L-arginine + 16 L-threonine + 3 L-cysteine + 17 L-tryptophan + 15 L-methionine + 46 L-leucine + 33 L-valine + 26 L-isoleucine + 29 L-lysine + 16 L-proline + 23 L-histidine + 22 L-phenylalanine + 23 L-tyrosine in the cytoplasm. r_KLMA_10244_subunit_degradation, no gene assigned.
- KLMA_10244_misf => KLMA_10244_misf2 in the endoplasmic reticulum. KLMA_10244_cycle_accumulation, no gene assigned.
- KLMA_10244[Golgi] => KLMA 10244 mature[Golgi] in the Golgi. KLMA_10244 Mature, no gene assigned.
- KLMA_10257_M9_misf => KLMA_10257_M9_misf_G1 in the endoplasmic reticulum. KLMA 10257 M9 ERAD2B, no gene assigned.
- KLMA_10257_M9_misf_G3 => KLMA_10257_M9_misf_G4 in the endoplasmic reticulum. KLMA 10257 M9 GPImisfoldII, no gene assigned.
- KLMA_10257_M9_misf_G4 => KLMA_10257_M9_misf_G5 in the endoplasmic reticulum. KLMA 10257 M9 sec Cue1p Ubc6p Ubc7p Hrd1p Hrd3p Der1p complex, no gene assigned.
- KLMA_10257_M9_misf_G4 => KLMA_10257_M9_misf_G5 in the endoplasmic reticulum. KLMA 10257 M9 ERADM2 sec Cue1p Ubc6p Ubc7p Doa10p complex, no gene assigned.
- KLMA 10257 misfolding => KLMA 10257 subunit in the cytoplasm. KLMA_10257_degradation_misfolding_c, no gene assigned.
- 656 ATP + 656 H2O + KLMA 10257 subunit => 656 H+ + 656 ADP + 656 phosphate + 21 L-glycine + 54 L-serine + 37 L-glutamate + 15 L-glutamine + 25 L-aspartate + 21 L-alanine + 25 L-asparagine + 21 L-arginine + 36 L-threonine + 12 L-cysteine + 6 L-tryptophan + 14 L-methionine + 60 L-leucine + 25 L-valine + 49 L-isoleucine + 25 L-lysine + 12 L-proline + 13 L-histidine + 24 L-phenylalanine + 11 L-tyrosine in the cytoplasm. r_KLMA_10257_subunit_degradation, no gene assigned.
- KLMA_10257_M9_misf => KLMA_10257_M9_misf2 in the endoplasmic reticulum. KLMA 10257 M9 cycle accumulation, no gene assigned.
- 2 GDP-alpha-D-mannose[Golgi] + KLMA 10257 M8[Golgi] => 2 GDP[Golgi] + KLMA 10257 M8 GNG G1[Golgi] in the Golgi. KLMA 10257 M8 GLNG Golgi N linked glycosylation I sec Och1p complex, no gene assigned.
- 2 GDP-alpha-D-mannose[Golgi] + KLMA 10257 M8 GNG G1[Golgi] => 2 GDP[Golgi] + KLMA 10257 M8 GNG G2[Golgi] in the Golgi. KLMA 10257 M8 GLNG Golgi N linked glycosylation II sec MPOLI complex, no gene assigned.
- 15.6 GDP-alpha-D-mannose[Golgi] + KLMA 10257 M8 GNG G2[Golgi] => 15.6 GDP[Golgi] + KLMA 10257 M8 GNG G3[Golgi] in the Golgi. KLMA 10257 M8 GLNG Golgi N linked glycosylation III sec MPoLII complex, no gene assigned.
- 2 GDP-alpha-D-mannose[Golgi] + KLMA 10257 M8 GNG G3[Golgi] => 2 GDP[Golgi] + KLMA 10257 M8 GNG G4[Golgi] in the Golgi. KLMA 10257 M8 GLNG Golgi N linked glycosylation II sec Mnn1p Mnn2p Mnn5p complex, no gene assigned.
- KLMA 10257 M8 GNG G4[Golgi] => KLMA 10257 M8 GNG G4 mature[Golgi] in the Golgi. KLMA_10257_M8_GNG_G4 Mature, no gene assigned.
- KLMA_10257_mature => KLMA_10257_folding in the endoplasmic reticulum. KLMA_10257_M8_GNG_G4_mature_GLER3_final demand, no gene assigned.
- KLMA_10257_folding [endoplasmic reticulum] + KLMA_70251_folding [endoplasmic reticulum] + KLMA_40573_folding [endoplasmic reticulum] + KLMA_20068_folding [endoplasmic reticulum] + KLMA_80362_folding [endoplasmic reticulum] + KLMA 30210 folding [cytoplasm] + KLMA_10751_folding [endoplasmic reticulum membrane] + KLMA_70367_folding [endoplasmic reticulum membrane] => sec_Cue1p_Ubc6p_Ubc7p_Yos9p_Hrd1p_Hrd3p_Der1p_Usa1p_complex [endoplasmic reticulum membrane]. sec_Cue1p_Ubc6p_Ubc7p_Yos9p_Hrd1p_Hrd3p_Der1p_Usa1p_complex_formation, no gene assigned.
- KLMA_10260_GPI_G6_M9_misf => KLMA_10260_GPI_G6_M9_misf_G1 in the endoplasmic reticulum. KLMA 10260 GPI G6 M9 ERAD2B, no gene assigned.
- KLMA_10260_GPI_G6_M9_misf_G4 => KLMA_10260_GPI_G6_M9_misf_G5 in the endoplasmic reticulum. KLMA_10260_GPI_G6_M9_Survaliancecplx formation of misfoled protein_Yos9p_Hrd3p_Hrd1p_Usa1p_Der1p, no gene assigned.
- KLMA 10260 misfolding => KLMA 10260 subunit in the cytoplasm. KLMA_10260_degradation_misfolding_c, no gene assigned.
- 813 ATP + 813 H2O + KLMA 10260 subunit => 813 H+ + 813 ADP + 813 phosphate + 50 L-glycine + 74 L-serine + 22 L-glutamate + 20 L-glutamine + 48 L-aspartate + 38 L-alanine + 51 L-asparagine + 19 L-arginine + 46 L-threonine + 9 L-cysteine + 10 L-tryptophan + 14 L-methionine + 51 L-leucine + 28 L-valine + 32 L-isoleucine + 30 L-lysine + 28 L-proline + 4 L-histidine + 34 L-phenylalanine + 19 L-tyrosine in the cytoplasm. r_KLMA_10260_subunit_degradation, no gene assigned.
- KLMA_10260_GPI_G6_M9_misf => KLMA_10260_GPI_G6_M9_misf2 in the endoplasmic reticulum. KLMA 10260 GPI G6 M9 cycle accumulation, no gene assigned.
- 14 GDP-alpha-D-mannose[Golgi] + KLMA 10260 GPI G6 M8[Golgi] => 14 GDP[Golgi] + KLMA 10260 GPI G6 M8 GNG G1[Golgi] in the Golgi. KLMA 10260 GPI G6 M8 GLNG Golgi N linked glycosylation I sec Och1p complex, no gene assigned.
- 14 GDP-alpha-D-mannose[Golgi] + KLMA 10260 GPI G6 M8 GNG G1[Golgi] => 14 GDP[Golgi] + KLMA 10260 GPI G6 M8 GNG G2[Golgi] in the Golgi. KLMA 10260 GPI G6 M8 GLNG Golgi N linked glycosylation II sec MPOLI complex, no gene assigned.
- 109.2 GDP-alpha-D-mannose[Golgi] + KLMA 10260 GPI G6 M8 GNG G2[Golgi] => 109.2 GDP[Golgi] + KLMA 10260 GPI G6 M8 GNG G3[Golgi] in the Golgi. KLMA 10260 GPI G6 M8 GLNG Golgi N linked glycosylation III sec MPoLII complex, no gene assigned.
- 14 GDP-alpha-D-mannose[Golgi] + KLMA 10260 GPI G6 M8 GNG G3[Golgi] => 14 GDP[Golgi] + KLMA 10260 GPI G6 M8 GNG G4[Golgi] in the Golgi. KLMA 10260 GPI G6 M8 GLNG Golgi N linked glycosylation II sec Mnn1p Mnn2p Mnn5p complex, no gene assigned.
- KLMA 10260 GPI G6 M8 GNG G4[Golgi] => KLMA 10260 GPI G6 M8 GNG G4 mature[Golgi] in the Golgi. KLMA_10260_GPI_G6_M8_GNG_G4 Mature, no gene assigned.
- KLMA 10279 peptide => KLMA 10279 folding in the mitochondrion. KLMA_10279 folding into m, no gene assigned.
- KLMA 10279 folding => KLMA 10279 misfolding in the mitochondrion. KLMA_10279 Misfolding, no gene assigned.
- KLMA 10279 misfolding => KLMA 10279 subunit in the mitochondrion. KLMA_10279 Misfolding, no gene assigned.
- KLMA_10289_OG_M1_M9_misf => KLMA_10289_OG_M1_M9_misf_G1 in the endoplasmic reticulum. KLMA 10289 OG M1 M9 ERAD2B, no gene assigned.
- KLMA_10289_OG_M1_M9_misf_G3 => KLMA_10289_OG_M1_M9_misf_G4 in the endoplasmic reticulum. KLMA 10289 OG M1 M9 GPImisfoldII, no gene assigned.
- KLMA_10289_OG_M1_M9_misf_G4 => KLMA_10289_OG_M1_M9_misf_G5 in the endoplasmic reticulum. KLMA 10289 OG M1 M9 sec Cue1p Ubc6p Ubc7p Hrd1p Hrd3p Der1p complex, no gene assigned.
- KLMA_10289_OG_M1_M9_misf_G4 => KLMA_10289_OG_M1_M9_misf_G5 in the endoplasmic reticulum. KLMA 10289 OG M1 M9 ERADM2 sec Cue1p Ubc6p Ubc7p Doa10p complex, no gene assigned.
- KLMA 10289 misfolding => KLMA 10289 subunit in the cytoplasm. KLMA_10289_degradation_misfolding_c, no gene assigned.
- 621 ATP + 621 H2O + KLMA 10289 subunit => 621 H+ + 621 ADP + 621 phosphate + 16 L-glycine + 38 L-serine + 20 L-glutamate + 13 L-glutamine + 13 L-aspartate + 18 L-alanine + 28 L-asparagine + 11 L-arginine + 30 L-threonine + 6 L-cysteine + 16 L-tryptophan + 7 L-methionine + 70 L-leucine + 36 L-valine + 46 L-isoleucine + 18 L-lysine + 23 L-proline + 17 L-histidine + 33 L-phenylalanine + 20 L-tyrosine in the cytoplasm. r_KLMA_10289_subunit_degradation, no gene assigned.
- KLMA_10289_OG_M1_M9_misf => KLMA_10289_OG_M1_M9_misf2 in the endoplasmic reticulum. KLMA 10289 OG M1 M9 cycle accumulation, no gene assigned.
- 6 GDP-alpha-D-mannose[Golgi] + KLMA 10289 OG M1 M8[Golgi] => 6 GDP[Golgi] + KLMA 10289 OG M1 M8 GNG G1[Golgi] in the Golgi. KLMA 10289 OG M1 M8 GLNG Golgi N linked glycosylation I sec Och1p complex, no gene assigned.
- 6 GDP-alpha-D-mannose[Golgi] + KLMA 10289 OG M1 M8 GNG G1[Golgi] => 6 GDP[Golgi] + KLMA 10289 OG M1 M8 GNG G2[Golgi] in the Golgi. KLMA 10289 OG M1 M8 GLNG Golgi N linked glycosylation II sec MPOLI complex, no gene assigned.
- 46.8 GDP-alpha-D-mannose[Golgi] + KLMA 10289 OG M1 M8 GNG G2[Golgi] => 46.8 GDP[Golgi] + KLMA 10289 OG M1 M8 GNG G3[Golgi] in the Golgi. KLMA 10289 OG M1 M8 GLNG Golgi N linked glycosylation III sec MPoLII complex, no gene assigned.
- 6 GDP-alpha-D-mannose[Golgi] + KLMA 10289 OG M1 M8 GNG G3[Golgi] => 6 GDP[Golgi] + KLMA 10289 OG M1 M8 GNG G4[Golgi] in the Golgi. KLMA 10289 OG M1 M8 GLNG Golgi N linked glycosylation II sec Mnn1p Mnn2p Mnn5p complex, no gene assigned.
- 3 GDP-alpha-D-mannose[Golgi] + KLMA 10289 OG M1 M8 GNG G4[Golgi] => 3 GDP[Golgi] + KLMA 10289 OG M1 M8 GNG G4 GOG G1[Golgi] in the Golgi. KLMA 10289 OG M1 M8 GNG G4 GLOG Golgi O linked manosylation I sec Kre2p ktr1p ktr3p complex, no gene assigned.
- 2 GDP-alpha-D-mannose[Golgi] + KLMA 10289 OG M1 M8 GNG G4 GOG G1[Golgi] => 2 GDP[Golgi] + KLMA 10289 OG M1 M8 GNG G4 GOG G2[Golgi] in the Golgi. KLMA 10289 OG M1 M8 GNG G4 GLOG Golgi O linked manosylation II sec Mnn1p complex, no gene assigned.
- KLMA 10289 OG M1 M8 GNG G4 GOG G2[Golgi] => KLMA 10289 OG M1 M8 GNG G4 GOG G2 mature[Golgi] in the Golgi. KLMA_10289_OG_M1_M8_GNG_G4_GOG_G2 Mature, no gene assigned.
- KLMA_10295_M9_misf => KLMA_10295_M9_misf_G1 in the endoplasmic reticulum. KLMA 10295 M9 ERAD2B, no gene assigned.
- KLMA_10295_M9_misf_G3 => KLMA_10295_M9_misf_G4 in the endoplasmic reticulum. KLMA 10295 M9 GPImisfoldII, no gene assigned.
- KLMA_10295_M9_misf_G4 => KLMA_10295_M9_misf_G5 in the endoplasmic reticulum. KLMA_10295_M9_Survaliancecplx formation of misfoled protein_Yos9p_Hrd3p_Hrd1p_Usa1p_Der1p, no gene assigned.
- KLMA 10295 misfolding => KLMA 10295 subunit in the cytoplasm. KLMA_10295_degradation_misfolding_c, no gene assigned.
- 588 ATP + 588 H2O + KLMA 10295 subunit => 588 H+ + 588 ADP + 588 phosphate + 43 L-glycine + 37 L-serine + 14 L-glutamate + 11 L-glutamine + 14 L-aspartate + 30 L-alanine + 12 L-asparagine + 12 L-arginine + 20 L-threonine + 11 L-cysteine + 11 L-tryptophan + 12 L-methionine + 53 L-leucine + 42 L-valine + 42 L-isoleucine + 26 L-lysine + 13 L-proline + 4 L-histidine + 21 L-phenylalanine + 26 L-tyrosine in the cytoplasm. r_KLMA_10295_subunit_degradation, no gene assigned.
- KLMA_10295_M9_misf => KLMA_10295_M9_misf2 in the endoplasmic reticulum. KLMA 10295 M9 cycle accumulation, no gene assigned.
- 2 GDP-alpha-D-mannose[Golgi] + KLMA 10295 M8[Golgi] => 2 GDP[Golgi] + KLMA 10295 M8 GNG G1[Golgi] in the Golgi. KLMA 10295 M8 GLNG Golgi N linked glycosylation I sec Och1p complex, no gene assigned.
- 2 GDP-alpha-D-mannose[Golgi] + KLMA 10295 M8 GNG G1[Golgi] => 2 GDP[Golgi] + KLMA 10295 M8 GNG G2[Golgi] in the Golgi. KLMA 10295 M8 GLNG Golgi N linked glycosylation II sec MPOLI complex, no gene assigned.
- 15.6 GDP-alpha-D-mannose[Golgi] + KLMA 10295 M8 GNG G2[Golgi] => 15.6 GDP[Golgi] + KLMA 10295 M8 GNG G3[Golgi] in the Golgi. KLMA 10295 M8 GLNG Golgi N linked glycosylation III sec MPoLII complex, no gene assigned.
- 2 GDP-alpha-D-mannose[Golgi] + KLMA 10295 M8 GNG G3[Golgi] => 2 GDP[Golgi] + KLMA 10295 M8 GNG G4[Golgi] in the Golgi. KLMA 10295 M8 GLNG Golgi N linked glycosylation II sec Mnn1p Mnn2p Mnn5p complex, no gene assigned.
- KLMA 10295 M8 GNG G4[Golgi] => KLMA 10295 M8 GNG G4 mature[Golgi] in the Golgi. KLMA_10295_M8_GNG_G4 Mature, no gene assigned.
- KLMA_10298_OG_M1_M9_misf => KLMA_10298_OG_M1_M9_misf_G1 in the endoplasmic reticulum. KLMA 10298 OG M1 M9 ERAD2B, no gene assigned.
- KLMA_10298_OG_M1_M9_misf_G3 => KLMA_10298_OG_M1_M9_misf_G4 in the endoplasmic reticulum. KLMA 10298 OG M1 M9 GPImisfoldII, no gene assigned.